TRANSPORT, LYSOSOMAL in an organism or community that the file does not name
Subsystem of reduced_model_S38 (LewisLabUCSD/iCHO3K), a genome-scale metabolic model of an organism or community that the file does not name. It holds 70 reactions and 36 genes.

1. 7-glutamyl-10FTHF transport, lysosomal
   10-formyltetrahydrofolate-[glu](7) [cytosol] => 10-formyltetrahydrofolate-[glu](7) [lysosome]

2. 10-Formyltetrahydrofolate lysosomal transport via diffusion
   10-formyltetrahydrofolate [cytosol] <=> 10-formyltetrahydrofolate [lysosome]

3. 7-glutamyl-DHF transport, lysosomal
   heptaglutamyl folate (dhf) [cytosol] => heptaglutamyl folate (dhf) [lysosome]

4. 7-glutamyl-THF transport, lysosomal
   heptaglutamyl folate (thf) [cytosol] => heptaglutamyl folate (thf) [lysosome]

5. acgagbside hs intracellular transport
   alpha galnac globoside [cytosol] <=> alpha galnac globoside [lysosome]

6. N-acetyl-galactosamine lysosomal efflux
   n-acetyl-d-galactosamine [lysosome] => n-acetyl-d-galactosamine [cytosol]

7. N-acetyl-glucosamine lysosomal efflux
   n-acetyl-d-glucosamine [lysosome] <=> n-acetyl-d-glucosamine [cytosol]

8. N-acetylneuraminate transport into lysososme
   H+ [cytosol] + n-acetylneuraminate [cytosol] <=> H+ [lysosome] + n-acetylneuraminate [lysosome]
   Genes: Slc17a5

9. adenosine facilated transport from lysosome
   adenosine [lysosome] <=> adenosine [cytosol]
   Genes: Slc29a3

10. V-type ATPase, H+ transporting, lysosomal, EC 3.6.3.14
   atp c10h12n5o13p3 [cytosol] + 3 H+ [cytosol] + h2o [cytosol] => phosphate [cytosol] + adp c10h12n5o10p2 [cytosol] + 4 H+ [lysosome]
   Genes: ((Atp6v0a4 and Atp6v0b and Atp6v0c and Atp6v0e1 and Atp6v0d2) or (Atp6v0a4 and Atp6v0b and Atp6v0c and Atp6v0e1 and Atp6v0d1) or (Atp6v0b and Atp6v0c and Atp6v0e1 and Atp6v0a1 and Atp6v0d2) or (Atp6v0b and Atp6v0c and Atp6v0e1 and Atp6v0a1 and Atp6v0d1) or (Atp6v0b and Atp6v0c and Atp6v0e1 and Atp6v0a4 and Atp6v0d2) or (Atp6v0b and Atp6v0c and Atp6v0e1 and Tcirg1 and Atp6v0d1) or (Atp6v0b and Atp6v0c and Atp6v0e1 and Atp6v0d2 and Atp6v0a4) or (Atp6v0b and Atp6v0c and Atp6v0e1 and Atp6v0d1 and Atp6v0a2) or (Atp6v0b and Atp6v0c and Atp6v0e1 and Tcirg1 and Atp6v0d2) or (Atp6v0b and Atp6v0c and Atp6v0e1 and Atp6v0a4 and Atp6v0d1) or (Atp6v0b and Atp6v0c and Atp6v0e1 and Atp6v0d2 and Atp6v0a2) or (Atp6v0b and Atp6v0c and Atp6v0e1 and Atp6v0d1 and Atp6v0a4) or (Atp6v0b and Atp6v0c and Atp6v0e1 and Tcirg1 and Atp6v0d2) or (Atp6v0b and Atp6v0c and Atp6v0e1 and Tcirg1 and Atp6v0d1)) and ((Atp6v1d and Atp6v1f and Atp6v1e1 and Atp6v1c2 and Atp6v1a and Atp6v1h and Atp6v1g1 and Atp6v1b2) or (Atp6v1d and Atp6v1f and Atp6v1g3 and Atp6v1c2 and Atp6v1b1 and Atp6v1e2 and Atp6v1h and Atp6v1a) or (Atp6v1d and Atp6v1h and Atp6v1f and Atp6v1g2 and Atp6v1e2 and Atp6v1a and Atp6v1b2 and Atp6v1c1) or (Atp6v1d and Atp6v1f and Atp6v1c2 and Atp6v1g2 and Atp6v1a and Atp6v1e2 and Atp6v1h and Atp6v1b2) or (Atp6v1d and Atp6v1f and Atp6v1g2 and Atp6v1h and Atp6v1e1 and Atp6v1c1 and Atp6v1a and Atp6v1b2) or (Atp6v1d and Atp6v1h and Atp6v1f and Atp6v1g2 and Atp6v1e1 and Atp6v1a and Atp6v1c1 and Atp6v1b2) or (Atp6v1d and Atp6v1h and Atp6v1f and Atp6v1g3 and Atp6v1e1 and Atp6v1b1 and Atp6v1a and Atp6v1c1) or (Atp6v1d and Atp6v1f and Atp6v1c2 and Atp6v1e2 and Atp6v1g3 and Atp6v1h and Atp6v1a and Atp6v1b2) or (Atp6v1d and Atp6v1f and Atp6v1g3 and Atp6v1e1 and Atp6v1b1 and Atp6v1a and Atp6v1h and Atp6v1c1) or (Atp6v1d and Atp6v1f and Atp6v1h and Atp6v1e1 and Atp6v1c2 and Atp6v1g2 and Atp6v1b1 and Atp6v1a) or (Atp6v1d and Atp6v1f and Atp6v1g2 and Atp6v1c1 and Atp6v1a and Atp6v1e2 and Atp6v1h and Atp6v1b2) or (Atp6v1d and Atp6v1h and Atp6v1f and Atp6v1a and Atp6v1e2 and Atp6v1g1 and Atp6v1c1 and Atp6v1b2) or (Atp6v1d and Atp6v1h and Atp6v1f and Atp6v1g2 and Atp6v1c2 and Atp6v1b1 and Atp6v1e2 and Atp6v1a) or (Atp6v1d and Atp6v1f and Atp6v1g2 and Atp6v1b1 and Atp6v1e1 and Atp6v1c1 and Atp6v1a and Atp6v1h) or (Atp6v1d and Atp6v1f and Atp6v1e2 and Atp6v1g3 and Atp6v1h and Atp6v1a and Atp6v1b2 and Atp6v1c1) or (Atp6v1d and Atp6v1h and Atp6v1f and Atp6v1g2 and Atp6v1e2 and Atp6v1c1 and Atp6v1a and Atp6v1b2) or (Atp6v1d and Atp6v1f and Atp6v1h and Atp6v1e1 and Atp6v1b1 and Atp6v1a and Atp6v1g3 and Atp6v1c1) or (Atp6v1d and Atp6v1h and Atp6v1f and Atp6v1g2 and Atp6v1e1 and Atp6v1c1 and Atp6v1b1 and Atp6v1a) or (Atp6v1d and Atp6v1f and Atp6v1e1 and Atp6v1a and Atp6v1h and Atp6v1g3 and Atp6v1c1 and Atp6v1b2) or (Atp6v1d and Atp6v1h and Atp6v1f and Atp6v1g2 and Atp6v1b1 and Atp6v1e2 and Atp6v1c1 and Atp6v1a) or (Atp6v1d and Atp6v1f and Atp6v1g2 and Atp6v1e2 and Atp6v1h and Atp6v1a and Atp6v1b2 and Atp6v1c1) or (Atp6v1d and Atp6v1h and Atp6v1f and Atp6v1b1 and Atp6v1a and Atp6v1e2 and Atp6v1g1 and Atp6v1c1) or (Atp6v1d and Atp6v1h and Atp6v1f and Atp6v1g2 and Atp6v1b1 and Atp6v1e2 and Atp6v1c1 and Atp6v1a) or (Atp6v1d and Atp6v1f and Atp6v1g3 and Atp6v1c2 and Atp6v1b1 and Atp6v1a and Atp6v1e2 and Atp6v1h) or (Atp6v1d and Atp6v1f and Atp6v1c2 and Atp6v1b1 and Atp6v1e2 and Atp6v1g3 and Atp6v1h and Atp6v1a) or (Atp6v1d and Atp6v1f and Atp6v1g2 and Atp6v1b1 and Atp6v1h and Atp6v1e1 and Atp6v1a and Atp6v1c1) or (Atp6v1d and Atp6v1h and Atp6v1f and Atp6v1g3 and Atp6v1e1 and Atp6v1c1 and Atp6v1a and Atp6v1b2) or (Atp6v1d and Atp6v1h and Atp6v1f and Atp6v1g3 and Atp6v1e2 and Atp6v1a and Atp6v1b2 and Atp6v1c1) or (Atp6v1d and Atp6v1f and Atp6v1g3 and Atp6v1e1 and Atp6v1a and Atp6v1h and Atp6v1c1 and Atp6v1b2) or (Atp6v1d and Atp6v1h and Atp6v1f and Atp6v1b1 and Atp6v1e2 and Atp6v1g3 and Atp6v1c1 and Atp6v1a) or (Atp6v1d and Atp6v1f and Atp6v1e2 and Atp6v1g3 and Atp6v1h and Atp6v1c1 and Atp6v1a and Atp6v1b2) or (Atp6v1d and Atp6v1f and Atp6v1c2 and Atp6v1g2 and Atp6v1b1 and Atp6v1e2 and Atp6v1h and Atp6v1a) or (Atp6v1d and Atp6v1h and Atp6v1f and Atp6v1g3 and Atp6v1e1 and Atp6v1c2 and Atp6v1a and Atp6v1b2) or (Atp6v1d and Atp6v1h and Atp6v1f and Atp6v1c2 and Atp6v1a and Atp6v1e2 and Atp6v1g1 and Atp6v1b2) or (Atp6v1d and Atp6v1f and Atp6v1c1 and Atp6v1g2 and Atp6v1a and Atp6v1e2 and Atp6v1h and Atp6v1b2) or (Atp6v1d and Atp6v1f and Atp6v1g3 and Atp6v1b1 and Atp6v1e2 and Atp6v1h and Atp6v1c1 and Atp6v1a) or (Atp6v1d and Atp6v1h and Atp6v1f and Atp6v1e1 and Atp6v1g2 and Atp6v1b1 and Atp6v1a and Atp6v1c1) or (Atp6v1d and Atp6v1f and Atp6v1h and Atp6v1g3 and Atp6v1e1 and Atp6v1c2 and Atp6v1a and Atp6v1b2) or (Atp6v1d and Atp6v1h and Atp6v1f and Atp6v1e1 and Atp6v1c1 and Atp6v1a and Atp6v1g3 and Atp6v1b2) or (Atp6v1d and Atp6v1h and Atp6v1f and Atp6v1g2 and Atp6v1e2 and Atp6v1c1 and Atp6v1a and Atp6v1b2) or (Atp6v1d and Atp6v1f and Atp6v1g2 and Atp6v1h and Atp6v1e1 and Atp6v1a and Atp6v1b2 and Atp6v1c1) or (Atp6v1d and Atp6v1f and Atp6v1g2 and Atp6v1e1 and Atp6v1c1 and Atp6v1a and Atp6v1h and Atp6v1b2) or (Atp6v1d and Atp6v1f and Atp6v1g2 and Atp6v1e2 and Atp6v1h and Atp6v1a and Atp6v1b2 and Atp6v1c1) or (Atp6v1d and Atp6v1f and Atp6v1g3 and Atp6v1e1 and Atp6v1c1 and Atp6v1a and Atp6v1h and Atp6v1b2) or (Atp6v1d and Atp6v1f and Atp6v1g3 and Atp6v1e2 and Atp6v1h and Atp6v1c1 and Atp6v1a and Atp6v1b2) or (Atp6v1d and Atp6v1f and Atp6v1e1 and Atp6v1c1 and Atp6v1a and Atp6v1h and Atp6v1g1 and Atp6v1b2) or (Atp6v1d and Atp6v1f and Atp6v1g2 and Atp6v1b1 and Atp6v1h and Atp6v1e1 and Atp6v1c1 and Atp6v1a) or (Atp6v1d and Atp6v1f and Atp6v1e1 and Atp6v1c2 and Atp6v1a and Atp6v1h and Atp6v1g3 and Atp6v1b2) or (Atp6v1d and Atp6v1h and Atp6v1f and Atp6v1e1 and Atp6v1c2 and Atp6v1a and Atp6v1g1 and Atp6v1b2) or (Atp6v1d and Atp6v1f and Atp6v1g3 and Atp6v1b1 and Atp6v1e2 and Atp6v1h and Atp6v1a and Atp6v1c1) or (Atp6v1d and Atp6v1f and Atp6v1h and Atp6v1g3 and Atp6v1e1 and Atp6v1b1 and Atp6v1a and Atp6v1c1) or (Atp6v1d and Atp6v1f and Atp6v1h and Atp6v1e1 and Atp6v1a and Atp6v1g3 and Atp6v1c1 and Atp6v1b2) or (Atp6v1d and Atp6v1f and Atp6v1a and Atp6v1e2 and Atp6v1h and Atp6v1g1 and Atp6v1c1 and Atp6v1b2) or (Atp6v1d and Atp6v1f and Atp6v1g2 and Atp6v1b1 and Atp6v1e2 and Atp6v1h and Atp6v1c1 and Atp6v1a) or (Atp6v1d and Atp6v1f and Atp6v1h and Atp6v1g3 and Atp6v1e1 and Atp6v1c1 and Atp6v1b1 and Atp6v1a) or (Atp6v1d and Atp6v1h and Atp6v1f and Atp6v1e1 and Atp6v1c2 and Atp6v1g2 and Atp6v1a and Atp6v1b2) or (Atp6v1d and Atp6v1f and Atp6v1g2 and Atp6v1b1 and Atp6v1h and Atp6v1e1 and Atp6v1a and Atp6v1c1) or (Atp6v1d and Atp6v1f and Atp6v1c2 and Atp6v1a and Atp6v1e2 and Atp6v1h and Atp6v1g1 and Atp6v1b2) or (Atp6v1d and Atp6v1h and Atp6v1f and Atp6v1e1 and Atp6v1c1 and Atp6v1a and Atp6v1g1 and Atp6v1b2) or (Atp6v1d and Atp6v1h and Atp6v1f and Atp6v1b1 and Atp6v1g3 and Atp6v1e1 and Atp6v1c1 and Atp6v1a) or (Atp6v1d and Atp6v1h and Atp6v1f and Atp6v1c1 and Atp6v1b1 and Atp6v1a and Atp6v1e2 and Atp6v1g1) or (Atp6v1d and Atp6v1f and Atp6v1e1 and Atp6v1c2 and Atp6v1b1 and Atp6v1a and Atp6v1h and Atp6v1g3) or (Atp6v1d and Atp6v1h and Atp6v1f and Atp6v1g2 and Atp6v1b1 and Atp6v1e2 and Atp6v1a and Atp6v1c1) or (Atp6v1d and Atp6v1h and Atp6v1f and Atp6v1c2 and Atp6v1b1 and Atp6v1a and Atp6v1e2 and Atp6v1g1) or (Atp6v1d and Atp6v1f and Atp6v1h and Atp6v1e1 and Atp6v1c2 and Atp6v1a and Atp6v1g3 and Atp6v1b2) or (Atp6v1d and Atp6v1f and Atp6v1c2 and Atp6v1a and Atp6v1e2 and Atp6v1h and Atp6v1g3 and Atp6v1b2) or (Atp6v1d and Atp6v1f and Atp6v1g2 and Atp6v1h and Atp6v1e1 and Atp6v1a and Atp6v1b2 and Atp6v1c1) or (Atp6v1d and Atp6v1f and Atp6v1g2 and Atp6v1h and Atp6v1e1 and Atp6v1c2 and Atp6v1a and Atp6v1b2) or (Atp6v1d and Atp6v1f and Atp6v1g3 and Atp6v1c2 and Atp6v1a and Atp6v1e2 and Atp6v1h and Atp6v1b2) or (Atp6v1d and Atp6v1f and Atp6v1e1 and Atp6v1c1 and Atp6v1a and Atp6v1h and Atp6v1g3 and Atp6v1b2) or (Atp6v1d and Atp6v1h and Atp6v1f and Atp6v1g3 and Atp6v1b1 and Atp6v1e2 and Atp6v1c1 and Atp6v1a) or (Atp6v1d and Atp6v1f and Atp6v1h and Atp6v1c2 and Atp6v1b1 and Atp6v1a and Atp6v1e2 and Atp6v1g1) or (Atp6v1d and Atp6v1h and Atp6v1f and Atp6v1e2 and Atp6v1g3 and Atp6v1a and Atp6v1b2 and Atp6v1c1) or (Atp6v1d and Atp6v1h and Atp6v1f and Atp6v1c2 and Atp6v1e2 and Atp6v1g3 and Atp6v1a and Atp6v1b2) or (Atp6v1d and Atp6v1f and Atp6v1b1 and Atp6v1g1 and Atp6v1h and Atp6v1e1 and Atp6v1c1 and Atp6v1a) or (Atp6v1d and Atp6v1h and Atp6v1f and Atp6v1e1 and Atp6v1c1 and Atp6v1b1 and Atp6v1a and Atp6v1g1) or (Atp6v1d and Atp6v1f and Atp6v1g2 and Atp6v1b1 and Atp6v1a and Atp6v1e2 and Atp6v1h and Atp6v1c1) or (Atp6v1d and Atp6v1f and Atp6v1h and Atp6v1g3 and Atp6v1e1 and Atp6v1c2 and Atp6v1b1 and Atp6v1a) or (Atp6v1d and Atp6v1f and Atp6v1b1 and Atp6v1g1 and Atp6v1h and Atp6v1e1 and Atp6v1a and Atp6v1c1) or (Atp6v1d and Atp6v1f and Atp6v1g1 and Atp6v1h and Atp6v1e1 and Atp6v1a and Atp6v1b2 and Atp6v1c1) or (Atp6v1d and Atp6v1f and Atp6v1e1 and Atp6v1c2 and Atp6v1b1 and Atp6v1a and Atp6v1h and Atp6v1g1) or (Atp6v1d and Atp6v1h and Atp6v1f and Atp6v1g2 and Atp6v1c2 and Atp6v1e2 and Atp6v1a and Atp6v1b2) or (Atp6v1d and Atp6v1f and Atp6v1e1 and Atp6v1c2 and Atp6v1g2 and Atp6v1b1 and Atp6v1a and Atp6v1h) or (Atp6v1d and Atp6v1f and Atp6v1b1 and Atp6v1e2 and Atp6v1g3 and Atp6v1h and Atp6v1a and Atp6v1c1) or (Atp6v1d and Atp6v1f and Atp6v1b1 and Atp6v1g3 and Atp6v1e1 and Atp6v1c1 and Atp6v1a and Atp6v1h) or (Atp6v1d and Atp6v1h and Atp6v1f and Atp6v1g3 and Atp6v1c2 and Atp6v1b1 and Atp6v1e2 and Atp6v1a) or (Atp6v1d and Atp6v1h and Atp6v1f and Atp6v1e1 and Atp6v1b1 and Atp6v1a and Atp6v1g3 and Atp6v1c1) or (Atp6v1d and Atp6v1h and Atp6v1f and Atp6v1g3 and Atp6v1e2 and Atp6v1c1 and Atp6v1a and Atp6v1b2) or (Atp6v1d and Atp6v1f and Atp6v1e1 and Atp6v1b1 and Atp6v1a and Atp6v1h and Atp6v1g1 and Atp6v1c1) or (Atp6v1d and Atp6v1f and Atp6v1g2 and Atp6v1c2 and Atp6v1b1 and Atp6v1e2 and Atp6v1h and Atp6v1a) or (Atp6v1d and Atp6v1f and Atp6v1h and Atp6v1e1 and Atp6v1c1 and Atp6v1a and Atp6v1g3 and Atp6v1b2) or (Atp6v1d and Atp6v1f and Atp6v1c2 and Atp6v1g2 and Atp6v1e2 and Atp6v1h and Atp6v1a and Atp6v1b2) or (Atp6v1d and Atp6v1f and Atp6v1g2 and Atp6v1b1 and Atp6v1e2 and Atp6v1h and Atp6v1a and Atp6v1c1) or (Atp6v1d and Atp6v1h and Atp6v1f and Atp6v1e1 and Atp6v1a and Atp6v1g1 and Atp6v1c1 and Atp6v1b2) or (Atp6v1d and Atp6v1f and Atp6v1g2 and Atp6v1b1 and Atp6v1a and Atp6v1e2 and Atp6v1h and Atp6v1c1) or (Atp6v1d and Atp6v1f and Atp6v1g2 and Atp6v1b1 and Atp6v1h and Atp6v1e1 and Atp6v1c1 and Atp6v1a) or (Atp6v1d and Atp6v1h and Atp6v1f and Atp6v1g2 and Atp6v1e1 and Atp6v1c1 and Atp6v1a and Atp6v1b2) or (Atp6v1d and Atp6v1f and Atp6v1g2 and Atp6v1h and Atp6v1e1 and Atp6v1c1 and Atp6v1a and Atp6v1b2) or (Atp6v1d and Atp6v1f and Atp6v1g3 and Atp6v1c1 and Atp6v1a and Atp6v1e2 and Atp6v1h and Atp6v1b2) or (Atp6v1d and Atp6v1h and Atp6v1f and Atp6v1g3 and Atp6v1e1 and Atp6v1a and Atp6v1c1 and Atp6v1b2) or (Atp6v1d and Atp6v1f and Atp6v1g2 and Atp6v1c2 and Atp6v1a and Atp6v1e2 and Atp6v1h and Atp6v1b2) or (Atp6v1d and Atp6v1f and Atp6v1g3 and Atp6v1e2 and Atp6v1h and Atp6v1a and Atp6v1b2 and Atp6v1c1) or (Atp6v1d and Atp6v1f and Atp6v1g2 and Atp6v1e1 and Atp6v1a and Atp6v1h and Atp6v1b2 and Atp6v1c1) or (Atp6v1d and Atp6v1f and Atp6v1g2 and Atp6v1b1 and Atp6v1e1 and Atp6v1a and Atp6v1h and Atp6v1c1) or (Atp6v1d and Atp6v1f and Atp6v1h and Atp6v1c2 and Atp6v1a and Atp6v1e2 and Atp6v1g1 and Atp6v1b2) or (Atp6v1d and Atp6v1f and Atp6v1g3 and Atp6v1c1 and Atp6v1b1 and Atp6v1a and Atp6v1e2 and Atp6v1h) or (Atp6v1d and Atp6v1h and Atp6v1f and Atp6v1g2 and Atp6v1b1 and Atp6v1e2 and Atp6v1a and Atp6v1c1) or (Atp6v1d and Atp6v1f and Atp6v1g3 and Atp6v1a and Atp6v1e2 and Atp6v1h and Atp6v1c1 and Atp6v1b2) or (Atp6v1d and Atp6v1f and Atp6v1g3 and Atp6v1e1 and Atp6v1c1 and Atp6v1b1 and Atp6v1a and Atp6v1h) or (Atp6v1d and Atp6v1h and Atp6v1f and Atp6v1g3 and Atp6v1e1 and Atp6v1c2 and Atp6v1b1 and Atp6v1a) or (Atp6v1d and Atp6v1f and Atp6v1h and Atp6v1g3 and Atp6v1e1 and Atp6v1a and Atp6v1c1 and Atp6v1b2) or (Atp6v1d and Atp6v1h and Atp6v1f and Atp6v1g2 and Atp6v1e2 and Atp6v1a and Atp6v1b2 and Atp6v1c1) or (Atp6v1d and Atp6v1f and Atp6v1h and Atp6v1b1 and Atp6v1a and Atp6v1e2 and Atp6v1g1 and Atp6v1c1) or (Atp6v1d and Atp6v1f and Atp6v1h and Atp6v1g3 and Atp6v1e1 and Atp6v1c1 and Atp6v1a and Atp6v1b2) or (Atp6v1d and Atp6v1f and Atp6v1e1 and Atp6v1c2 and Atp6v1g2 and Atp6v1a and Atp6v1h and Atp6v1b2) or (Atp6v1d and Atp6v1f and Atp6v1c1 and Atp6v1g2 and Atp6v1b1 and Atp6v1a and Atp6v1e2 and Atp6v1h) or (Atp6v1d and Atp6v1h and Atp6v1f and Atp6v1g3 and Atp6v1c2 and Atp6v1e2 and Atp6v1a and Atp6v1b2) or (Atp6v1d and Atp6v1f and Atp6v1h and Atp6v1e1 and Atp6v1c2 and Atp6v1b1 and Atp6v1a and Atp6v1g3) or (Atp6v1d and Atp6v1h and Atp6v1f and Atp6v1e1 and Atp6v1c2 and Atp6v1b1 and Atp6v1a and Atp6v1g1) or (Atp6v1d and Atp6v1f and Atp6v1c1 and Atp6v1a and Atp6v1e2 and Atp6v1h and Atp6v1g3 and Atp6v1b2) or (Atp6v1d and Atp6v1f and Atp6v1e1 and Atp6v1a and Atp6v1h and Atp6v1g1 and Atp6v1c1 and Atp6v1b2) or (Atp6v1d and Atp6v1h and Atp6v1f and Atp6v1g2 and Atp6v1e1 and Atp6v1b1 and Atp6v1a and Atp6v1c1) or (Atp6v1d and Atp6v1f and Atp6v1g2 and Atp6v1h and Atp6v1e1 and Atp6v1c2 and Atp6v1b1 and Atp6v1a) or (Atp6v1d and Atp6v1f and Atp6v1c1 and Atp6v1a and Atp6v1e2 and Atp6v1h and Atp6v1g1 and Atp6v1b2) or (Atp6v1d and Atp6v1f and Atp6v1b1 and Atp6v1a and Atp6v1e2 and Atp6v1h and Atp6v1g1 and Atp6v1c1) or (Atp6v1d and Atp6v1f and Atp6v1g2 and Atp6v1e2 and Atp6v1h and Atp6v1c1 and Atp6v1a and Atp6v1b2) or (Atp6v1d and Atp6v1h and Atp6v1f and Atp6v1e1 and Atp6v1c2 and Atp6v1g2 and Atp6v1b1 and Atp6v1a) or (Atp6v1d and Atp6v1h and Atp6v1f and Atp6v1e2 and Atp6v1g3 and Atp6v1c1 and Atp6v1a and Atp6v1b2) or (Atp6v1d and Atp6v1f and Atp6v1e1 and Atp6v1b1 and Atp6v1a and Atp6v1h and Atp6v1g3 and Atp6v1c1) or (Atp6v1d and Atp6v1h and Atp6v1f and Atp6v1c1 and Atp6v1a and Atp6v1e2 and Atp6v1g1 and Atp6v1b2) or (Atp6v1d and Atp6v1f and Atp6v1g2 and Atp6v1e1 and Atp6v1c1 and Atp6v1a and Atp6v1h and Atp6v1b2) or (Atp6v1d and Atp6v1f and Atp6v1g1 and Atp6v1h and Atp6v1e1 and Atp6v1c1 and Atp6v1a and Atp6v1b2) or (Atp6v1d and Atp6v1h and Atp6v1f and Atp6v1e1 and Atp6v1c1 and Atp6v1g2 and Atp6v1b1 and Atp6v1a) or (Atp6v1d and Atp6v1f and Atp6v1g3 and Atp6v1b1 and Atp6v1a and Atp6v1e2 and Atp6v1h and Atp6v1c1) or (Atp6v1d and Atp6v1f and Atp6v1g3 and Atp6v1e1 and Atp6v1c2 and Atp6v1a and Atp6v1h and Atp6v1b2) or (Atp6v1d and Atp6v1f and Atp6v1g2 and Atp6v1a and Atp6v1e2 and Atp6v1h and Atp6v1c1 and Atp6v1b2) or (Atp6v1d and Atp6v1f and Atp6v1g2 and Atp6v1c2 and Atp6v1e2 and Atp6v1h and Atp6v1a and Atp6v1b2) or (Atp6v1d and Atp6v1f and Atp6v1h and Atp6v1c1 and Atp6v1b1 and Atp6v1a and Atp6v1e2 and Atp6v1g1) or (Atp6v1d and Atp6v1h and Atp6v1f and Atp6v1e1 and Atp6v1c2 and Atp6v1a and Atp6v1g3 and Atp6v1b2) or (Atp6v1d and Atp6v1h and Atp6v1f and Atp6v1c2 and Atp6v1g2 and Atp6v1b1 and Atp6v1e2 and Atp6v1a) or (Atp6v1d and Atp6v1f and Atp6v1g2 and Atp6v1e1 and Atp6v1a and Atp6v1h and Atp6v1b2 and Atp6v1c1) or (Atp6v1d and Atp6v1f and Atp6v1g2 and Atp6v1c2 and Atp6v1b1 and Atp6v1a and Atp6v1e2 and Atp6v1h) or (Atp6v1d and Atp6v1f and Atp6v1h and Atp6v1e1 and Atp6v1c2 and Atp6v1a and Atp6v1g1 and Atp6v1b2) or (Atp6v1d and Atp6v1f and Atp6v1c2 and Atp6v1g2 and Atp6v1b1 and Atp6v1a and Atp6v1e2 and Atp6v1h) or (Atp6v1d and Atp6v1h and Atp6v1f and Atp6v1c2 and Atp6v1g2 and Atp6v1e2 and Atp6v1a and Atp6v1b2) or (Atp6v1d and Atp6v1f and Atp6v1b1 and Atp6v1e2 and Atp6v1g3 and Atp6v1h and Atp6v1c1 and Atp6v1a) or (Atp6v1d and Atp6v1f and Atp6v1h and Atp6v1e1 and Atp6v1c2 and Atp6v1g2 and Atp6v1a and Atp6v1b2) or (Atp6v1d and Atp6v1f and Atp6v1g2 and Atp6v1e1 and Atp6v1c2 and Atp6v1b1 and Atp6v1a and Atp6v1h) or (Atp6v1d and Atp6v1h and Atp6v1f and Atp6v1e1 and Atp6v1c1 and Atp6v1g2 and Atp6v1a and Atp6v1b2) or (Atp6v1d and Atp6v1f and Atp6v1h and Atp6v1a and Atp6v1e2 and Atp6v1g1 and Atp6v1c1 and Atp6v1b2) or (Atp6v1d and Atp6v1f and Atp6v1g2 and Atp6v1e2 and Atp6v1h and Atp6v1c1 and Atp6v1a and Atp6v1b2) or (Atp6v1d and Atp6v1f and Atp6v1g2 and Atp6v1b1 and Atp6v1e2 and Atp6v1h and Atp6v1a and Atp6v1c1) or (Atp6v1d and Atp6v1f and Atp6v1g2 and Atp6v1b1 and Atp6v1e2 and Atp6v1h and Atp6v1c1 and Atp6v1a) or (Atp6v1d and Atp6v1f and Atp6v1c1 and Atp6v1b1 and Atp6v1a and Atp6v1e2 and Atp6v1h and Atp6v1g3) or (Atp6v1d and Atp6v1f and Atp6v1g2 and Atp6v1e1 and Atp6v1c2 and Atp6v1a and Atp6v1h and Atp6v1b2) or (Atp6v1d and Atp6v1f and Atp6v1h and Atp6v1c1 and Atp6v1a and Atp6v1e2 and Atp6v1g1 and Atp6v1b2) or (Atp6v1d and Atp6v1f and Atp6v1g3 and Atp6v1c2 and Atp6v1e2 and Atp6v1h and Atp6v1a and Atp6v1b2) or (Atp6v1d and Atp6v1f and Atp6v1c1 and Atp6v1b1 and Atp6v1a and Atp6v1e2 and Atp6v1h and Atp6v1g1) or (Atp6v1d and Atp6v1f and Atp6v1e1 and Atp6v1c1 and Atp6v1b1 and Atp6v1a and Atp6v1h and Atp6v1g1) or (Atp6v1d and Atp6v1h and Atp6v1f and Atp6v1g2 and Atp6v1e1 and Atp6v1c2 and Atp6v1b1 and Atp6v1a) or (Atp6v1d and Atp6v1f and Atp6v1c2 and Atp6v1b1 and Atp6v1a and Atp6v1e2 and Atp6v1h and Atp6v1g1) or (Atp6v1d and Atp6v1f and Atp6v1g3 and Atp6v1e1 and Atp6v1c2 and Atp6v1b1 and Atp6v1a and Atp6v1h) or (Atp6v1d and Atp6v1f and Atp6v1g2 and Atp6v1b1 and Atp6v1e1 and Atp6v1a and Atp6v1h and Atp6v1c1) or (Atp6v1d and Atp6v1h and Atp6v1f and Atp6v1e1 and Atp6v1g2 and Atp6v1a and Atp6v1c1 and Atp6v1b2) or (Atp6v1d and Atp6v1h and Atp6v1f and Atp6v1b1 and Atp6v1e2 and Atp6v1g3 and Atp6v1a and Atp6v1c1) or (Atp6v1d and Atp6v1f and Atp6v1g2 and Atp6v1a and Atp6v1e2 and Atp6v1h and Atp6v1c1 and Atp6v1b2) or (Atp6v1d and Atp6v1h and Atp6v1f and Atp6v1c2 and Atp6v1b1 and Atp6v1e2 and Atp6v1g3 and Atp6v1a) or (Atp6v1d and Atp6v1h and Atp6v1f and Atp6v1g3 and Atp6v1b1 and Atp6v1e2 and Atp6v1a and Atp6v1c1) or (Atp6v1d and Atp6v1f and Atp6v1a and Atp6v1e2 and Atp6v1h and Atp6v1g3 and Atp6v1c1 and Atp6v1b2) or (Atp6v1d and Atp6v1f and Atp6v1g2 and Atp6v1c1 and Atp6v1b1 and Atp6v1a and Atp6v1e2 and Atp6v1h) or (Atp6v1d and Atp6v1h and Atp6v1f and Atp6v1e1 and Atp6v1c2 and Atp6v1b1 and Atp6v1a and Atp6v1g3) or (Atp6v1d and Atp6v1h and Atp6v1f and Atp6v1e1 and Atp6v1b1 and Atp6v1a and Atp6v1g1 and Atp6v1c1) or (Atp6v1d and Atp6v1h and Atp6v1f and Atp6v1e1 and Atp6v1a and Atp6v1g3 and Atp6v1c1 and Atp6v1b2) or (Atp6v1d and Atp6v1f and Atp6v1h and Atp6v1e1 and Atp6v1c2 and Atp6v1b1 and Atp6v1a and Atp6v1g1) or (Atp6v1d and Atp6v1f and Atp6v1b1 and Atp6v1a and Atp6v1e2 and Atp6v1h and Atp6v1g3 and Atp6v1c1) or (Atp6v1d and Atp6v1f and Atp6v1c2 and Atp6v1b1 and Atp6v1a and Atp6v1e2 and Atp6v1h and Atp6v1g3) or (Atp6v1d and Atp6v1h and Atp6v1f and Atp6v1g3 and Atp6v1e1 and Atp6v1c1 and Atp6v1b1 and Atp6v1a) or (Atp6v1d and Atp6v1f and Atp6v1g2 and Atp6v1b1 and Atp6v1e1 and Atp6v1c1 and Atp6v1a and Atp6v1h) or (Atp6v1d and Atp6v1h and Atp6v1f and Atp6v1g2 and Atp6v1e1 and Atp6v1c2 and Atp6v1a and Atp6v1b2) or (Atp6v1d and Atp6v1f and Atp6v1b1 and Atp6v1g3 and Atp6v1h and Atp6v1e1 and Atp6v1c1 and Atp6v1a))

11. BiGGRxn76
   hyaluronan [cytosol] <=> hyaluronan [lysosome]
   Genes: Hyal2 or Hyal1 or Hyal3 or Hyal4 or Cemip2 or LOC100759710 or LOC100759996 or LOC100760289 or Cemip or LOC100764094 or LOC100767253 or LOC103158809

12. choline phosphate intracellular transport
   choline phosphate c5h13no4p [cytosol] <=> choline phosphate c5h13no4p [lysosome]

13. CoA transport in lysosome via diffusion
   CoA [cytosol] <=> CoA [lysosome]

14. Intracellular Transport of Cervonic Acid, C22:6 N-3
   cervonic acid, c22:6 n-3 [lysosome] <=> cervonic acid, c22:6 n-3 [cytosol]

15. chondroitin sulfate A transport, extracellular to lysosome
   chondroitin sulfate a (galnac4s-glca) proteoglycan [extracellular space] => chondroitin sulfate a (galnac4s-glca) proteoglycan [lysosome]

16. chondroitin sulfate B transport, extracellular to lysosome
   chondroitin sulfate b / dermatan sulfate (idoa2s-galnac4s) proteoglycan [extracellular space] => chondroitin sulfate b / dermatan sulfate (idoa2s-galnac4s) proteoglycan [lysosome]

17. chondroitin sulfate C transport, extracellular to lysosome
   chondroitin sulfate c (galnac6s-glca) proteoglycan [extracellular space] => chondroitin sulfate c (galnac6s-glca) proteoglycan [lysosome]

18. chondroitin sulfate D transport, extracellular to lysosome
   chondroitin sulfate d (glcnac6s-glca2s) proteoglycan [extracellular space] => chondroitin sulfate d (glcnac6s-glca2s) proteoglycan [lysosome]

19. chondroitin sulfate E transport, extracellular to lysosome
   chondroitin sulfate e (galnac4,6dis-glca) proteoglycan [extracellular space] => chondroitin sulfate e (galnac4,6dis-glca) proteoglycan [lysosome]

20. DDRxns183
   maltotriose c18h32o16 [lysosome] <=> maltotriose c18h32o16 [extracellular space]

21. dihydrofolate reversible lysosomal transport
   7,8-dihydrofolate [cytosol] <=> 7,8-dihydrofolate [lysosome]

22. digalside hs intracellular transport
   digalactosylceramide [cytosol] <=> digalactosylceramide [lysosome]

23. L-fucose efflux from lysosome
   l-fucose [lysosome] => l-fucose [cytosol]

24. galactose efflux from lysosome
   d-galactose [lysosome] => d-galactose [cytosol]

25. glucose efflux from lysosome
   d-glucose [lysosome] => d-glucose [cytosol]

26. glucuronate transport, lysososme
   H+ [cytosol] + d-glucuronate [cytosol] <=> H+ [lysosome] + d-glucuronate [lysosome]
   Genes: Slc17a5

27. Glutamate transport, lysosomal
   l-glutamate(1-) [lysosome] => l-glutamate(1-) [cytosol]

28. Ganglioside Gm1 Endocytosis
   ganglioside gm1 [extracellular space] => ganglioside gm1 [lysosome]

29. guanosine facilated transport from lysosome
   guanosine [lysosome] <=> guanosine [cytosol]
   Genes: Slc29a3

30. H2O transport, lysosomal
   h2o [cytosol] <=> h2o [lysosome]

31. heparan sulfate transport, extracellular to lysosome
   heparan sulfate proteoglycan [extracellular space] => heparan sulfate proteoglycan [lysosome]

32. iduronate transport into lysososme
   H+ [cytosol] + l-iduronate [cytosol] <=> H+ [lysosome] + l-iduronate [lysosome]
   Genes: Slc17a5

33. keratan sulfate II (core 2) transport, extracellular to lysosome
   keratan sulfate ii (core 2-linked) [extracellular space] => keratan sulfate ii (core 2-linked) [lysosome]

34. keratan sulfate II (core 4) transport, extracellular to lysosome
   keratan sulfate ii (core 4-linked) [extracellular space] => keratan sulfate ii (core 4-linked) [lysosome]

35. keratan sulfate I transport, extracellular to lysosome
   keratan sulfate i [extracellular space] => keratan sulfate i [lysosome]

36. lactose transport from cytosol to lysosome (via autophagocytosis)
   lactose [cytosol] => lactose [lysosome]

37. mannose efflux from lysosome
   d-mannose [lysosome] => d-mannose [cytosol]

38. n2m2nmasn transport, extracellular to lysosome
   n-acetyl-beta-d-glucosaminyl-1,2-alpha-d-mannosyl-1,3-(n-acetyl-beta-d-glucosaminyl-1,2-alpha-d-mannosyl-1,6)-(n-acetyl-beta-d-glucosaminyl-1,4)-beta-d-mannosyl-1,4-n-acetyl-beta-d-glucosaminyl-r [extracellular space] => n-acetyl-beta-d-glucosaminyl-1,2-alpha-d-mannosyl-1,3-(n-acetyl-beta-d-glucosaminyl-1,2-alpha-d-mannosyl-1,6)-(n-acetyl-beta-d-glucosaminyl-1,4)-beta-d-mannosyl-1,4-n-acetyl-beta-d-glucosaminyl-r [lysosome]

39. fatty acid intracellular transport
   rtotal c [cytosol] <=> rtotal c [lysosome]

40. s2l2fn2m2masn transport, extracellular to lysosome
   pa6 [extracellular space] => pa6 [lysosome]

41. Sulfate transport (lysosome)
   sulfate [lysosome] <=> sulfate [cytosol]

42. sphingosine intracellular transport
   sphingosine cytosol [cytosol] <=> sphingosine cytosol [lysosome]

43. sphingomyelin intracellular transport
   sphingomyelin betaine [cytosol] <=> sphingomyelin betaine [lysosome]

44. SameRxns055
   alpha-Cehc [lysosome] <=> alpha-Cehc [extracellular space]

45. SameRxns057
   gama-carboxyethyl-hydroxychroman [lysosome] <=> gama-carboxyethyl-hydroxychroman [extracellular space]

46. SameRxns059
   alpha-cehc-glucuronide [lysosome] <=> alpha-cehc-glucuronide [extracellular space]

47. SameRxns061
   gama-cehc-glucuronide [lysosome] <=> gama-cehc-glucuronide [extracellular space]

48. SameRxns112
   amp c10h12n5o7p [lysosome] <=> amp c10h12n5o7p [cytosol]

49. SameRxns113
   deoxyguanosine [lysosome] <=> deoxyguanosine [cytosol]

50. SameRxns114
   DGMP [lysosome] <=> dgmp c10h12n5o7p [cytosol]

51. SameRxns115
   gmp c10h12n5o8p [lysosome] <=> gmp c10h12n5o8p [cytosol]

52. SameRxns116
   2-deoxyadenosine [lysosome] <=> deoxyadenosine [cytosol]

53. SameRxns119
   ump c9h11n2o9p [lysosome] <=> ump c9h11n2o9p [cytosol]

54. SameRxns120
   2'-deoxycytidine [lysosome] <=> deoxycytidine [cytosol]

55. SameRxns121
   dtmp c10h13n2o8p [lysosome] <=> dtmp c10h13n2o8p [cytosol]

56. 5,6,7,8-Tetrahydrofolate transport, diffusion, lysosomal
   5,6,7,8-tetrahydrofolate [cytosol] <=> 5,6,7,8-tetrahydrofolate [lysosome]

57. thymidine facilated transport from lysosome
   thymidine c10h14n2o5 [lysosome] <=> thymidine c10h14n2o5 [cytosol]
   Genes: Slc29a3

58. Intracellular Transport of Timnodonic Acid
   5,8,11,14,17-eicosapentenoic acid [lysosome] <=> 5,8,11,14,17-eicosapentenoic acid [cytosol]

59. Uridine facilated transport from lysosome
   uridine [lysosome] <=> uridine [cytosol]
   Genes: Slc29a3

60. Intracellular Transport of 1-Gamma-Linolenoyl-Cholesterol, Cholesterol-Ester (18:3, Delta 6, 9, 12)
   1-gamma-linolenoyl-cholesterol, cholesterol-ester (18:3, delta 6, 9, 12) [cytosol] <=> 1-gamma-linolenoyl-cholesterol, cholesterol-ester (18:3, delta 6, 9, 12) [lysosome]

61. Intracellular Transport of 1-Timnodnoyl-Cholesterol, Cholesterol-Ester (20:5, Delta 5, 8, 11, 14, 17)
   1-timnodnoyl-cholesterol, cholesterol-ester (20:5, delta 5,8,11,14,17) [cytosol] <=> 1-timnodnoyl-cholesterol, cholesterol-ester (20:5, delta 5,8,11,14,17) [lysosome]

62. Intracellular Transport of Cholesteryl Docosahexanoate, Cholesterol-Ester (22:6, Delta 4, 7, 10, 13, 16, 19)
   cholesteryl docosahexanoate, cholesterol-ester (22:6, delta 4,7,10,13,16,19) [cytosol] <=> cholesteryl docosahexanoate, cholesterol-ester (22:6, delta 4,7,10,13,16,19) [lysosome]

63. Facilitated diffusion
   phosphate [lysosome] => phosphate [cytosol]

64. Vesicular transport
   gamma-linolenic acid [lysosome] => gamma-linolenic acid [endoplasmic reticulum]

65. Xylose efflux from lysosome
   aldehydo-d-xylose [lysosome] => aldehydo-d-xylose [cytosol]

66. dCMP transport to lysosol
   dcmp c9h12n3o7p [cytosol] <=> DCMP [lysosome]

67. Transport of Dephospho Coenzyme A via Diffusion, Lysosomal
   dephospho coenzyme a [lysosome] <=> dephospho-coa [cytosol]

68. HMR_8491
   damp c10h12n5o6p [cytosol] <=> damp(2-) [lysosome]

69. Transport of Gd1B
   gd1b [cytosol] <=> gd1b [lysosome]

70. Adenosine 3', 5'-Bisphosphate Lysosome Transport
   adenosine 3',5'-bismonophosphate [lysosome] => adenosine 3',5'-bismonophosphate [cytosol]

Genes: Slc17a5, Slc29a3, Atp6v0a4, Atp6v0b, Atp6v0c, Atp6v0e1, Atp6v0d2, Atp6v0d1, Atp6v0a1, Tcirg1, Atp6v0a2, Atp6v1d, Atp6v1f, Atp6v1e1, Atp6v1c2, Atp6v1a, Atp6v1h, Atp6v1g1, Atp6v1b2, Atp6v1g3, Atp6v1b1, Atp6v1e2, Atp6v1g2, Atp6v1c1, Hyal2, Hyal1, Hyal3, Hyal4, Cemip2, LOC100759710, LOC100759996, LOC100760289, Cemip, LOC100764094, LOC100767253, LOC103158809